AGORA2 Acinetobacter sp OIFC021: Peptide metabolism
Organism: Acinetobacter sp OIFC021
18 reactions and 6 genes.

- L-alanyl-L-aspartate + Water ⇌ L-alanine + L-aspartate in the cytosol. Hydrolysis of L-alanyl-L-aspartate (EC 3.4.11.23), encoded by (ACIN5021_RS19185 or ACIN5021_RS13735) or ACIN5021_RS07540 or (ACIN5021_RS07650 or ACIN5021_RS19010) or ACIN5021_RS08125.
- L-alanyl-L-glutamine + Water ⇌ L-alanine + L-glutamine in the cytosol. Hydrolysis of L-alanyl-L-glutamine (EC 3.4.11.23), encoded by (ACIN5021_RS19185 or ACIN5021_RS13735) or ACIN5021_RS07540 or (ACIN5021_RS07650 or ACIN5021_RS19010) or ACIN5021_RS08125.
- L-alanyl-L-glutamate + Water ⇌ L-alanine + L-glutamate in the cytosol. Hydrolysis of L-alanyl-L-glutamate (EC 3.4.11.23), encoded by (ACIN5021_RS19185 or ACIN5021_RS13735) or ACIN5021_RS07540 or (ACIN5021_RS19010 or ACIN5021_RS07650) or ACIN5021_RS08125.
- L-alanylglycine + Water ⇌ L-alanine + Glycine in the cytosol. Hydrolysis of L-alanylglycine (EC 3.4.11.23), encoded by (ACIN5021_RS19185 or ACIN5021_RS13735) or ACIN5021_RS07540 or (ACIN5021_RS19010 or ACIN5021_RS07650) or ACIN5021_RS08125.
- L-alanyl-L-histidine + Water ⇌ L-alanine + L-histidine in the cytosol. Hydrolysis of L-alanyl-L-histidine (EC 3.4.11.23), encoded by (ACIN5021_RS19185 or ACIN5021_RS13735) or ACIN5021_RS07540 or (ACIN5021_RS07650 or ACIN5021_RS19010) or ACIN5021_RS08125.
- L-alanyl-L-leucine + Water ⇌ L-alanine + L-leucine in the cytosol. Hydrolysis of L-alanyl-L-leucine (EC 3.4.11.23), encoded by (ACIN5021_RS19185 or ACIN5021_RS13735) or ACIN5021_RS07540 or (ACIN5021_RS19010 or ACIN5021_RS07650) or ACIN5021_RS08125.
- L-alanyl-L-threonine + Water ⇌ L-alanine + L-threonine in the cytosol. Hydrolysis of L-alanyl-L-threonine (EC 3.4.11.23), encoded by (ACIN5021_RS19185 or ACIN5021_RS13735) or ACIN5021_RS07540 or (ACIN5021_RS19010 or ACIN5021_RS07650) or ACIN5021_RS08125.
- Water + L-methionyl-L-alanine ⇌ L-alanine + L-methionine in the cytosol. Hydrolysis of L-methionyl-L-alanine (EC 3.4.11.23), encoded by (ACIN5021_RS19185 or ACIN5021_RS13735) or ACIN5021_RS07540 or (ACIN5021_RS19010 or ACIN5021_RS07650) or ACIN5021_RS08125.
- Glycyl-L-methionine + Water ⇌ Glycine + L-methionine in the cytosol. Hydrolysis of Glycyl-L-methionine (EC 3.4.11.23), encoded by (ACIN5021_RS19185 or ACIN5021_RS13735) or ACIN5021_RS07540 or (ACIN5021_RS07650 or ACIN5021_RS19010) or ACIN5021_RS08125.
- Glycyl-L-asparagine + Water ⇌ L-asparagine + Glycine in the cytosol. Hydrolysis of Glycyl-L-asparagine (EC 3.4.11.23), encoded by (ACIN5021_RS13735 or ACIN5021_RS19185) or ACIN5021_RS07540 or (ACIN5021_RS07650 or ACIN5021_RS19010) or ACIN5021_RS08125.
- Glycyl-L-aspartate + Water ⇌ L-aspartate + Glycine in the cytosol. Hydrolysis of Glycyl-L-aspartate (EC 3.4.11.23), encoded by (ACIN5021_RS13735 or ACIN5021_RS19185) or ACIN5021_RS07540 or (ACIN5021_RS19010 or ACIN5021_RS07650) or ACIN5021_RS08125.
- Glycyl-L-glutamine + Water ⇌ L-glutamine + Glycine in the cytosol. Hydrolysis of Glycyl-L-glutamine (EC 3.4.11.23), encoded by (ACIN5021_RS19185 or ACIN5021_RS13735) or ACIN5021_RS07540 or (ACIN5021_RS07650 or ACIN5021_RS19010) or ACIN5021_RS08125.
- Glycyl-L-glutamate + Water ⇌ L-glutamate + Glycine in the cytosol. Hydrolysis of Glycyl-L-glutamate (EC 3.4.11.23), encoded by (ACIN5021_RS13735 or ACIN5021_RS19185) or ACIN5021_RS07540 or (ACIN5021_RS19010 or ACIN5021_RS07650) or ACIN5021_RS08125.
- Glycylleucine + Water ⇌ Glycine + L-leucine in the cytosol. Hydrolysis of Glycylleucine (EC 3.4.11.2), encoded by (ACIN5021_RS13735 or ACIN5021_RS19185) or ACIN5021_RS07540 or (ACIN5021_RS07650 or ACIN5021_RS19010) or ACIN5021_RS08125.
- Glycylphenylalanine + Water ⇌ Glycine + L-phenylalanine in the cytosol. Hydrolysis of Glycylphenylalanine (EC 3.4.11.2), encoded by (ACIN5021_RS13735 or ACIN5021_RS19185) or ACIN5021_RS07540 or (ACIN5021_RS07650 or ACIN5021_RS19010) or ACIN5021_RS08125.
- Glycylproline + Water ⇌ Glycine + L-proline in the cytosol. Hydrolysis of Prolylglycine (EC 3.4.13.18), encoded by (ACIN5021_RS13735 or ACIN5021_RS19185) or ACIN5021_RS07540 or (ACIN5021_RS19010 or ACIN5021_RS07650) or ACIN5021_RS08125.
- Glycyl-L-tyrosine + Water ⇌ Glycine + L-tyrosine in the cytosol. Hydrolysis of Glycyl-L-tyrosine (EC 3.4.11.23), encoded by (ACIN5021_RS13735 or ACIN5021_RS19185) or ACIN5021_RS07540 or (ACIN5021_RS19010 or ACIN5021_RS07650) or ACIN5021_RS08125.
- Gly-Cys + Water → L-cysteine + Glycine in the cytosol. Gly-Cys aminopeptidase, encoded by (ACIN5021_RS13735 or ACIN5021_RS19185) or ACIN5021_RS07540 or (ACIN5021_RS19010 or ACIN5021_RS07650) or ACIN5021_RS08125.

Genes: ACIN5021_RS19185, ACIN5021_RS13735, ACIN5021_RS07540, ACIN5021_RS07650, ACIN5021_RS19010, ACIN5021_RS08125